Transport, Inner Membrane in Archangium gephyra
Subsystem of KBase model GCF_001027285.1, a genome-scale metabolic model of Archangium gephyra. It holds 29 reactions and 71 genes.
The model file names no subsystems; reactions are grouped by the subsystem or pathway that their identifiers have in BiGG, VMH, KEGG or MetaCyc, so a group may be only a fragment of its pathway.

reaction | equation | compartment | EC | gene rule | PMID
D-xylose transport via ABC system | H2O [cytosol] + ATP [cytosol] + Xylose [extracellular space] -> ADP [cytosol] + Phosphate [cytosol] + H+ [cytosol] + Xylose [cytosol] | several | - | AA314_RS34375 | -
Cob(1)alamin transport via ABC system | H2O [cytosol] + ATP [cytosol] + Cbl [extracellular space] -> ADP [cytosol] + Phosphate [cytosol] + H+ [cytosol] + Cbl [cytosol] | several | 3.6.3.33 | AA314_RS45120 and AA314_RS45040 and AA314_RS45115 | -
D-glucosamine transport via PEP:Pyr PTS | Phosphoenolpyruvate [cytosol] + GLUM [extracellular space] <-> Pyruvate [cytosol] + D-Glucosamine phosphate [cytosol] | several | - | AA314_RS44975 and AA314_RS34310 and AA314_RS44970 | -
D-fructose transport via PEP:Pyr PTS | Phosphoenolpyruvate [cytosol] + D-Fructose [extracellular space] <-> Pyruvate [cytosol] + D-fructose-1-phosphate [cytosol] | several | - | AA314_RS44970 and AA314_RS44975 and AA314_RS34310 and AA314_RS34300 and AA314_RS34645 | -
mannitol transport via PEP:Pyr PTS | Phosphoenolpyruvate [cytosol] + D-Mannitol [extracellular space] <-> Pyruvate [cytosol] + D-mannitol-1-phosphate [cytosol] | several | - | AA314_RS44975 and AA314_RS44970 and AA314_RS34310 | -
maltose transport via PEP:Pyr PTS | Phosphoenolpyruvate [cytosol] + Maltose [extracellular space] <-> Pyruvate [cytosol] + maltose-6-phosphate [cytosol] | several | - | AA314_RS44975 and AA314_RS44970 and AA314_RS34310 | -
sucrose transport via PEP:Pyr PTS | Phosphoenolpyruvate [cytosol] + Sucrose [extracellular space] <-> Pyruvate [cytosol] + 6-Phosphosucrose [cytosol] | several | - | AA314_RS44975 and AA314_RS34310 and AA314_RS44970 | -
Galactitol transport via PEP:Pyr PTS | Phosphoenolpyruvate [cytosol] + Dulcose [extracellular space] <-> Pyruvate [cytosol] + Galactitol 1-phosphate [cytosol] | several | - | AA314_RS44975 and AA314_RS34310 and AA314_RS44970 | -
N-Acetyl-D-glucosamine transport via PEP:Pyr PTS | Phosphoenolpyruvate [cytosol] + N-Acetyl-D-glucosamine [extracellular space] <-> Pyruvate [cytosol] + N-Acetyl-D-glucosamine 6-phosphate [cytosol] | several | - | AA314_RS44975 and AA314_RS44970 and AA314_RS34310 | -
arbutin transport via PEP:Pyr PTS | Phosphoenolpyruvate [cytosol] + Ursin [extracellular space] <-> Pyruvate [cytosol] + Arbutin-6P [cytosol] | several | - | AA314_RS44975 and AA314_RS34310 and AA314_RS44970 | -
D-sorbitol transport via PEP:Pyr PTS | Phosphoenolpyruvate [cytosol] + Sorbitol [extracellular space] <-> Pyruvate [cytosol] + Sorbitol 6-phosphate [cytosol] | several | - | AA314_RS44975 and AA314_RS34310 and AA314_RS44970 | -
D-mannose transport via PEP:Pyr PTS | Phosphoenolpyruvate [cytosol] + D-Mannose [extracellular space] <-> Pyruvate [cytosol] + D-mannose-6-phosphate [cytosol] | several | - | AA314_RS44980 or (AA314_RS44970 and AA314_RS44975 and AA314_RS44995 and AA314_RS44985 and AA314_RS44990 and AA314_RS34310) | -
D-glucose transport via PEP:Pyr PTS | D-Glucose [extracellular space] + Phosphoenolpyruvate [cytosol] <-> Pyruvate [cytosol] + D-glucose-6-phosphate [cytosol] | several | - | AA314_RS44975 and AA314_RS34310 and AA314_RS44970 | -
trehalose transport via PEP:Pyr PTS | Phosphoenolpyruvate [cytosol] + TRHL [extracellular space] <-> Pyruvate [cytosol] + Trehalose 6-phosphate [cytosol] | several | - | AA314_RS44975 and AA314_RS34310 and AA314_RS44970 | -
ATP phosphohydrolase (glycerol-3-phosphate-importing) | H2O [cytosol] + ATP [cytosol] + Glycerol-3-phosphate [extracellular space] -> ADP [cytosol] + Phosphate [cytosol] + H+ [cytosol] + Glycerol-3-phosphate [cytosol] | several | 3.6.3.20, 7.6.2.j | (AA314_RS05200 and AA314_RS37960 and AA314_RS10010) or AA314_RS10000 or (AA314_RS10005 and AA314_RS09990) | -
Na+/glutamate symport | L-Glutamate [extracellular space] + Na+ [extracellular space] <-> L-Glutamate [cytosol] + Na+ [cytosol] | several | - | AA314_RS36655 | -
nonpolar-amino-acid-transporting ATPase | H2O [cytosol] + ATP [cytosol] + L-Leucine [extracellular space] -> ADP [cytosol] + Phosphate [cytosol] + H+ [cytosol] + L-Leucine [cytosol] | several | 3.6.3.22 | AA314_RS45775 or (AA314_RS50070 and AA314_RS50990 and AA314_RS14310 and AA314_RS19380 and AA314_RS11570 and AA314_RS50160 and AA314_RS53870 and AA314_RS27690 and AA314_RS50215 and AA314_RS51055 and AA314_RS49375 and AA314_RS53145 and AA314_RS51015 and AA314_RS51095 and AA314_RS13810 and AA314_RS51100 and AA314_RS02895 and AA314_RS45795 and AA314_RS54005 and AA314_RS35445 and AA314_RS50130 and AA314_RS13430 and AA314_RS53600 and AA314_RS53020 and AA314_RS49455 and AA314_RS50815 and AA314_RS29125 and AA314_RS19100 and AA314_RS05870 and AA314_RS51090 and AA314_RS43535 and AA314_RS19520 and AA314_RS51535 and AA314_RS02920 and AA314_RS19525) or AA314_RS45785 or AA314_RS45780 or AA314_RS45790 | -
arginine/ornithine antiporter | L-Arginine [extracellular space] + Ornithine [cytosol] <-> L-Arginine [cytosol] + Ornithine [extracellular space] | several | - | AA314_RS47395 | -
L-arabinose transport via ABC system | H2O [cytosol] + ATP [cytosol] + L-Arabinose [extracellular space] -> ADP [cytosol] + Phosphate [cytosol] + H+ [cytosol] + L-Arabinose [cytosol] | several | - | AA314_RS34370 | -
ATP phosphohydrolase (disaccharide-importing) | H2O [cytosol] + ATP [cytosol] + Amylotriose [extracellular space] -> ADP [cytosol] + Phosphate [cytosol] + H+ [cytosol] + Amylotriose [cytosol] | several | 3.6.3.18 | AA314_RS45925 and AA314_RS45940 and AA314_RS49015 and AA314_RS49090 and AA314_RS45935 and AA314_RS49085 and AA314_RS49095 | -
Maltose-ABC transport | H2O [cytosol] + ATP [cytosol] + Maltose [extracellular space] -> ADP [cytosol] + Phosphate [cytosol] + H+ [cytosol] + Maltose [cytosol] | several | 3.6.3.18, 3.6.3.19, 3.A.1.1.- | (AA314_RS45940 and AA314_RS49015) or (AA314_RS45925 and AA314_RS49090 and AA314_RS45935 and AA314_RS49085 and AA314_RS49095) | -
acetoacetate transport via proton symport | H+ [extracellular space] + Acetoacetate [extracellular space] <-> H+ [cytosol] + Acetoacetate [cytosol] | several | - | AA314_RS08010 | -
Butyrate transport via proton symport, reversible | H+ [extracellular space] + Butyrate [extracellular space] <-> H+ [cytosol] + Butyrate [cytosol] | several | - | AA314_RS08010 | -
Glycine betaine transport via ABC system | H2O [cytosol] + ATP [cytosol] + BET [extracellular space] -> ADP [cytosol] + Phosphate [cytosol] + H+ [cytosol] + BET [cytosol] | several | 3.A.1.12.- | AA314_RS07455 or AA314_RS07460 | -
nonpolar-amino-acid-transporting ATPase | H2O [cytosol] + ATP [cytosol] + L-Proline [extracellular space] -> ADP [cytosol] + Phosphate [cytosol] + H+ [cytosol] + L-Proline [cytosol] | several | 3.6.3.22 | AA314_RS07455 or AA314_RS07460 | -
maltohexaose transport via ABC system | H2O [cytosol] + ATP [cytosol] + Maltohexaose [extracellular space] -> ADP [cytosol] + Phosphate [cytosol] + H+ [cytosol] + Maltohexaose [cytosol] | several | - | AA314_RS49090 or (AA314_RS45925 and AA314_RS49085) or (AA314_RS45940 and AA314_RS49015) or (AA314_RS45935 and AA314_RS49095) | -
nonpolar-amino-acid-transporting ATPase | H2O [cytosol] + ATP [cytosol] + L-Isoleucine [extracellular space] -> ADP [cytosol] + Phosphate [cytosol] + H+ [cytosol] + L-Isoleucine [cytosol] | several | 3.6.3.22 | AA314_RS45775 or (AA314_RS50070 and AA314_RS50990 and AA314_RS14310 and AA314_RS19380 and AA314_RS11570 and AA314_RS50160 and AA314_RS27690 and AA314_RS53870 and AA314_RS51055 and AA314_RS50215 and AA314_RS49375 and AA314_RS53145 and AA314_RS51015 and AA314_RS51095 and AA314_RS13810 and AA314_RS51100 and AA314_RS02895 and AA314_RS45795 and AA314_RS54005 and AA314_RS35445 and AA314_RS50130 and AA314_RS13430 and AA314_RS53020 and AA314_RS53600 and AA314_RS49455 and AA314_RS50815 and AA314_RS29125 and AA314_RS19100 and AA314_RS05870 and AA314_RS51090 and AA314_RS43535 and AA314_RS19520 and AA314_RS51535 and AA314_RS02920 and AA314_RS19525) or AA314_RS45785 or AA314_RS45780 or AA314_RS45790 | -
nonpolar-amino-acid-transporting ATPase | H2O [cytosol] + ATP [cytosol] + L-Valine [extracellular space] -> ADP [cytosol] + Phosphate [cytosol] + H+ [cytosol] + L-Valine [cytosol] | several | 3.6.3.22 | AA314_RS45775 or (AA314_RS50070 and AA314_RS50990 and AA314_RS14310 and AA314_RS19380 and AA314_RS11570 and AA314_RS50160 and AA314_RS27690 and AA314_RS53870 and AA314_RS51055 and AA314_RS50215 and AA314_RS49375 and AA314_RS53145 and AA314_RS51015 and AA314_RS51095 and AA314_RS13810 and AA314_RS51100 and AA314_RS02895 and AA314_RS45795 and AA314_RS54005 and AA314_RS35445 and AA314_RS50130 and AA314_RS13430 and AA314_RS53020 and AA314_RS53600 and AA314_RS49455 and AA314_RS50815 and AA314_RS29125 and AA314_RS19100 and AA314_RS05870 and AA314_RS51090 and AA314_RS43535 and AA314_RS19520 and AA314_RS51535 and AA314_RS02920 and AA314_RS19525) or AA314_RS45785 or AA314_RS45780 or AA314_RS45790 | -
manganese transport in via proton symport | Mn2+ [extracellular space] + H+ [extracellular space] -> Mn2+ [cytosol] + H+ [cytosol] | several | 2.A.55.-.- | - | -

Genes: AA314_RS34375, AA314_RS45120, AA314_RS45040, AA314_RS45115, AA314_RS44975, AA314_RS34310, AA314_RS44970, AA314_RS34300, AA314_RS34645, AA314_RS05200, AA314_RS37960, AA314_RS10010, AA314_RS10000, AA314_RS10005, AA314_RS09990, AA314_RS36655, AA314_RS45775, AA314_RS50070, AA314_RS50990, AA314_RS14310, AA314_RS19380, AA314_RS11570, AA314_RS50160, AA314_RS53870, AA314_RS27690, AA314_RS50215, AA314_RS51055, AA314_RS49375, AA314_RS53145, AA314_RS51015, AA314_RS51095, AA314_RS13810, AA314_RS51100, AA314_RS02895, AA314_RS45795, AA314_RS54005, AA314_RS35445, AA314_RS50130, AA314_RS13430, AA314_RS53600, AA314_RS53020, AA314_RS49455, AA314_RS50815, AA314_RS29125, AA314_RS19100, AA314_RS05870, AA314_RS51090, AA314_RS43535, AA314_RS19520, AA314_RS51535, AA314_RS02920, AA314_RS19525, AA314_RS45785, AA314_RS45780, AA314_RS45790, AA314_RS47395, AA314_RS34370, AA314_RS45925, AA314_RS45940, AA314_RS49015, AA314_RS49090, AA314_RS45935, AA314_RS49085, AA314_RS49095, AA314_RS44980, AA314_RS44995, AA314_RS44985, AA314_RS44990, AA314_RS08010, AA314_RS07455, AA314_RS07460